A KEGG organism pathway
Organism: Cyphomyrmex costatus (Eukaryotes > Animals > Insects > Hymenoptera)
Projected from a reference pathway through KEGG orthologs, so not all of it need apply to this organism.
Only part of this genome's gene assignments is listed here.

Reaction sequence 1 (genes listed for only part of it):
(1) Glycerone phosphate <=> D-Glyceraldehyde 3-phosphate. D-Glyceraldehyde 3-phosphate <=> Glycerone phosphate (R01015, EC 5.3.1.1). Catalysed by triosephosphate isomerase (TIM): Tpi (108776009).
(2) D-Glyceraldehyde 3-phosphate <=> 3-Phospho-D-glyceroyl phosphate. Reaction R01061 or R01063.
(3) 3-Phospho-D-glyceroyl phosphate <=> 3-Phospho-D-glycerate. ATP + 3-Phospho-D-glycerate <=> ADP + 3-Phospho-D-glyceroyl phosphate (R01512, EC 2.7.2.3). Catalysed by phosphoglycerate kinase: Pgk (108777589).
(4) 3-Phospho-D-glycerate <=> 2-Phospho-D-glycerate. 2-Phospho-D-glycerate <=> 3-Phospho-D-glycerate (R01518, EC 5.4.2.11). Catalysed by 2,3-bisphosphoglycerate-dependent phosphoglycerate mutase: Pglym78 (108771288).
(5) 2-Phospho-D-glycerate <=> Phosphoenolpyruvate. 2-Phospho-D-glycerate <=> Phosphoenolpyruvate + H2O (R00658, EC 4.2.1.11). Catalysed by enolase 1/2/3: Eno (108772681).
(6) Phosphoenolpyruvate => Pyruvate. ATP + Pyruvate <=> ADP + Phosphoenolpyruvate (R00200, EC 2.7.1.40). Catalysed by pyruvate kinase: 108781352.

Reaction sequence 2:
(1) D-Fructose 6-phosphate + D-Glyceraldehyde 3-phosphate <=> D-Erythrose 4-phosphate + D-Xylulose 5-phosphate (R01067, EC 2.2.1.1). Catalysed by transketolase: 108778336.
(2) D-Erythrose 4-phosphate + D-Fructose 6-phosphate <=> Sedoheptulose 7-phosphate + D-Glyceraldehyde 3-phosphate. Sedoheptulose 7-phosphate + D-Glyceraldehyde 3-phosphate <=> D-Erythrose 4-phosphate + D-Fructose 6-phosphate (R08575, EC 2.2.1.2). Catalysed by transaldolase: Taldo (108780927).
(3) Sedoheptulose 7-phosphate + D-Glyceraldehyde 3-phosphate <=> D-Ribose 5-phosphate + D-Xylulose 5-phosphate (R01641, EC 2.2.1.1). Catalysed by transketolase: 108778336.
(4) D-Xylulose 5-phosphate <=> D-Ribulose 5-phosphate. D-Ribulose 5-phosphate <=> D-Xylulose 5-phosphate (R01529, EC 5.1.3.1). Catalysed by ribulose-phosphate 3-epimerase: Rpe (108781960).
(5) D-Ribulose 5-phosphate <=> D-Ribose 5-phosphate. D-Ribose 5-phosphate <=> D-Ribulose 5-phosphate (R01056, EC 5.3.1.6). Catalysed by ribose 5-phosphate isomerase A: Rpi (108777224).

Reaction sequence 3:
(1) 3-Phospho-D-glycerate <=> 3-Phosphonooxypyruvate. 3-Phospho-D-glycerate + NAD+ <=> 3-Phosphonooxypyruvate + NADH + H+ (R01513, EC 1.1.1.95). Catalysed by D-3-phosphoglycerate dehydrogenase / 2-oxoglutarate reductase: 108775628.
(2) 3-Phosphonooxypyruvate <=> O-Phospho-L-serine. O-Phospho-L-serine + 2-Oxoglutarate <=> 3-Phosphonooxypyruvate + L-Glutamate (R04173, EC 2.6.1.52). Catalysed by phosphoserine aminotransferase: 108781355.
(3) O-Phospho-L-serine => L-Serine. O-Phospho-L-serine + H2O <=> L-Serine + Orthophosphate (R00582, EC 3.1.3.3). Catalysed by phosphoserine phosphatase: aay (108778006).

Reaction sequence 4:
(1) L-Serine + L-Homocysteine => L-Cystathionine. L-Serine + L-Homocysteine <=> L-Cystathionine + H2O (R01290, EC 4.2.1.22). Catalysed by cystathionine beta-synthase: Cbs (108771492).
(2) L-Cystathionine => L-Cysteine. L-Cystathionine + H2O <=> L-Cysteine + Ammonia + 2-Oxobutanoate (R01001, EC 4.4.1.1). Catalysed by cystathionine gamma-lyase: Cth (108781832).

Reaction sequence 5 (genes listed for only part of it):
(1) Oxaloacetate + Acetyl-CoA => Citrate. Reaction R00351.
(2) Citrate => Isocitrate. Citrate <=> cis-Aconitate + H2O (R01325, EC 4.2.1.3). Catalysed by aconitate hydratase: 108783608. Then: Isocitrate <=> cis-Aconitate + H2O (R01900, EC 4.2.1.3). Catalysed by aconitate hydratase: 108783608. Alternatively: Citrate <=> Isocitrate (R01324, EC 4.2.1.3). Catalysed by aconitate hydratase: 108783608.
(3) Isocitrate => 2-Oxoglutarate. Isocitrate + NADP+ <=> Oxalosuccinate + NADPH + H+ (R01899, EC 1.1.1.42). Catalysed by isocitrate dehydrogenase: Idh (108779859). Then: Oxalosuccinate <=> 2-Oxoglutarate + CO2 (R00268, EC 1.1.1.42). Catalysed by isocitrate dehydrogenase: Idh. Alternatively: Isocitrate + NADP+ <=> 2-Oxoglutarate + CO2 + NADPH + H+ (R00267, EC 1.1.1.42). Catalysed by isocitrate dehydrogenase: Idh.

Reaction sequence 6 (genes listed for only part of it):
(1) L-Glutamate => L-Glutamyl 5-phosphate. ATP + L-Glutamate <=> ADP + L-Glutamyl 5-phosphate (R00239, EC 2.7.2.11). Catalysed by delta-1-pyrroline-5-carboxylate synthetase: P5CS (108779869).
(2) L-Glutamyl 5-phosphate => L-Glutamate 5-semialdehyde. L-Glutamate 5-semialdehyde + Orthophosphate + NADP+ <=> L-Glutamyl 5-phosphate + NADPH + H+ (R03313, EC 1.2.1.41). Catalysed by delta-1-pyrroline-5-carboxylate synthetase: P5CS.
(3) L-Glutamate 5-semialdehyde => (S)-1-Pyrroline-5-carboxylate. L-Glutamate 5-semialdehyde <=> (S)-1-Pyrroline-5-carboxylate + H2O (R03314). Non-enzymatic.
(4) (S)-1-Pyrroline-5-carboxylate => L-Proline. Reaction R01251.

Further reactions:
* 3-Methyl-2-oxobutanoic acid <=> L-Valine. L-Valine + 2-Oxoglutarate <=> 3-Methyl-2-oxobutanoic acid + L-Glutamate (R01214, EC 2.6.1.42). Catalysed by branched-chain amino acid aminotransferase: Bcat (108783406).
* (S)-3-Methyl-2-oxopentanoic acid <=> L-Isoleucine. L-Isoleucine + 2-Oxoglutarate <=> (S)-3-Methyl-2-oxopentanoic acid + L-Glutamate (R02199, EC 2.6.1.42). Catalysed by branched-chain amino acid aminotransferase: Bcat.
* L-Methionine => S-Adenosyl-L-methionine. Orthophosphate + Diphosphate + S-Adenosyl-L-methionine <=> ATP + L-Methionine + H2O (R00177, EC 2.5.1.6). Catalysed by S-adenosylmethionine synthetase: Sam-S (108776279).
* N-Acetylornithine => L-Ornithine. N-Acetylornithine + H2O <=> Acetate + L-Ornithine (R00669, EC 3.5.1.14). Catalysed by aminoacylase: 108780976.
* L-Arginine => L-Ornithine + Urea. L-Arginine + H2O <=> L-Ornithine + Urea (R00551, EC 3.5.3.1). Catalysed by arginase: arg (108778082).
* D-Fructose 6-phosphate <=> D-Fructose 1,6-bisphosphate. ATP + D-Fructose 6-phosphate <=> ADP + D-Fructose 1,6-bisphosphate (R00756, EC 2.7.1.11). Catalysed by 6-phosphofructokinase 1: Pfk (108781705).
* D-Fructose 1,6-bisphosphate <=> D-Glyceraldehyde 3-phosphate. D-Fructose 1,6-bisphosphate <=> Glycerone phosphate + D-Glyceraldehyde 3-phosphate (R01068, EC 4.1.2.13). Catalysed by fructose-bisphosphate aldolase, class I: Ald1 (108774195).
* Phenylpyruvate => L-Phenylalanine. L-Phenylalanine + 2-Oxoglutarate <=> Phenylpyruvate + L-Glutamate (R00694, EC 2.6.1.1). Catalysed by aspartate aminotransferase, mitochondrial: Got2 (108777883).
* 3-(4-Hydroxyphenyl)pyruvate => L-Tyrosine. L-Tyrosine + 2-Oxoglutarate <=> 3-(4-Hydroxyphenyl)pyruvate + L-Glutamate (R00734, EC 2.6.1.1). Catalysed by aspartate aminotransferase, mitochondrial: Got2.
* D-Ribose 5-phosphate => 5-Phospho-alpha-D-ribose 1-diphosphate. ATP + D-Ribose 5-phosphate <=> AMP + 5-Phospho-alpha-D-ribose 1-diphosphate (R01049, EC 2.7.6.1). Catalysed by ribose-phosphate pyrophosphokinase: Prps (108772917).
* Pyruvate => Oxaloacetate. ATP + Pyruvate + HCO3- <=> ADP + Orthophosphate + Oxaloacetate (R00344, EC 6.4.1.1). Catalysed by pyruvate carboxylase: PCB (108772939).
* L-Aspartate <=> Oxaloacetate. L-Aspartate + 2-Oxoglutarate <=> Oxaloacetate + L-Glutamate (R00355, EC 2.6.1.1). Catalysed by aspartate aminotransferase, mitochondrial: Got2.
* L-Aspartate => L-Asparagine. ATP + L-Aspartate + L-Glutamine + H2O <=> AMP + Diphosphate + L-Asparagine + L-Glutamate (R00578, EC 6.3.5.4). Catalysed by asparagine synthase (glutamine-hydrolysing): AsnS (108775620).
* L-Glutamate => L-Glutamine. ATP + L-Glutamate + Ammonia <=> ADP + Orthophosphate + L-Glutamine (R00253, EC 6.3.1.2). Catalysed by glutamine synthetase: Gs2 (108781264).
* L-Threonine <=> Glycine. L-Threonine <=> Glycine + Acetaldehyde (R00751, EC 4.1.2.48). Catalysed by threonine aldolase: 108777800.
* Glycine <=> L-Serine. 5,10-Methylenetetrahydrofolate + Glycine + H2O <=> Tetrahydrofolate + L-Serine (R00945, EC 2.1.2.1). Catalysed by glycine hydroxymethyltransferase: Shmt (108772014).
* L-Phenylalanine => L-Tyrosine. Tetrahydrobiopterin + L-Phenylalanine + Oxygen <=> Dihydrobiopterin + L-Tyrosine + H2O (R01795, EC 1.14.16.1). Catalysed by phenylalanine-4-hydroxylase: Hn (108782303).
* L-Leucine <=> 4-Methyl-2-oxopentanoate. L-Leucine + 2-Oxoglutarate <=> 4-Methyl-2-oxopentanoate + L-Glutamate (R01090, EC 2.6.1.42). Catalysed by branched-chain amino acid aminotransferase: Bcat.

Other genes on the map:
* 108772057: glutamate synthase (NADH) [K00264; EC 1.4.1.14]

This pathway is Biosynthesis of amino acids - Cyphomyrmex costatus.
KEGG pathway ccoa01230
Class: Pathway map

This map presents a modular architecture of the biosynthesis pathways of twenty amino acids, which may be viewed as consisting of the core part and its extensions. The core part is the KEGG module for conversion of three-carbon compounds from glyceraldehyde-3P to pyruvate, together with the pathways around serine and glycine. This KEGG module is the most conserved one in the KEGG MODULE database and is found in almost all the completely sequenced genomes. The extensions are the pathways containing the reaction modules RM001, RM033, RM032, and RM002 for biosynthesis of branched-chain amino acids (left) and basic amino acids (bottom), and the pathways for biosynthesis of histidine and aromatic amino acids (top right). It is interesting to note that the so-called essential amino acids that cannot be synthesized in human and other organisms generally appear in these extensions. Furthermore, the bottom extension of basic amino acids appears to be most divergent containing multiple pathways for lysine biosynthesis and multiple gene sets for arginine biosynthesis.

Modules complete in this genome:
* Serine biosynthesis, glycerate-3P => serine (M00020)
* Cysteine biosynthesis, homocysteine + serine => cysteine (M00338)
* Citrate cycle, first carbon oxidation, oxaloacetate => 2-oxoglutarate (M00010)
* Glycolysis, core module involving three-carbon compounds (M00002)
* PRPP biosynthesis, ribose-5P => PRPP (M00005)
* Pentose phosphate pathway, non-oxidative phase, fructose-6P => ribose-5P (M00007)
* Proline biosynthesis, glutamate => proline (M00015)
